Cardiolipin Biosynthesis CL(8:0/13:0/i-20:0/i-21:0) (SMP0671316)

Organism: Rattus norvegicus
Category: Metabolite Pathway / Metabolic
Propagated by homology from SMP0228814

Summary:
Cardiolipin (CL) is an important component of the inner mitochondrial membrane where it constitutes about 20% of the total lipid composition. It is essential for the optimal function of numerous enzymes that are involved in mitochondrial energy metabolism (Wikipedia). Cardiolipin biosynthesis occurs mainly in the mitochondria, but there also exists an alternative synthesis route for CDP-diacylglycerol that takes place in the endoplasmic reticulum. This second route may supplement this pathway. All membrane-localized enzymes are coloured dark green in the image. First, dihydroxyacetone phosphate (or glycerone phosphate) from glycolysis is used by the cytosolic enzyme glycerol-3-phosphate dehydrogenase [NAD(+)] to synthesize sn-glycerol 3-phosphate. Second, the mitochondrial outer membrane enzyme glycerol-3-phosphate acyltransferase esterifies an acyl-group to the sn-1 position of sn-glycerol 3-phosphate to form 1-acyl-sn-glycerol 3-phosphate (lysophosphatidic acid or LPA). Third, the enzyme 1-acyl-sn-glycerol-3-phosphate acyltransferase converts LPA into phosphatidic acid (PA or 1,2-diacyl-sn-glycerol 3-phosphate) by esterifying an acyl-group to the sn-2 position of the glycerol backbone. PA is then transferred to the inner mitochondrial membrane to continue cardiolipin synthesis. Fourth, magnesium-dependent phosphatidate cytidylyltransferase catalyzes the conversion of PA into CDP-diacylglycerol. Fifth, CDP-diacylglycerol--glycerol-3-phosphate 3-phosphatidyltransferase synthesizes phosphatidylglycerophosphate (PGP). Sixth, phosphatidylglycerophosphatase and protein-tyrosine phosphatase dephosphorylates PGP to form phosphatidylglycerol (PG). Last, cardiolipin synthase catalyzes the synthesis of cardiolipin by transferring a phosphatidyl group from a second CDP-diacylglycerol to PG. It requires a divalent metal cation cofactor.

References:
PMID 15057822, PMID 22673903, PMID 15489334, PMID 15632090